Fructose and mannose metabolism in Saccharomyces cerevisiae S288C
Subsystem of The Consensus Genome-Scale Metabolic Model of Yeast (hongzhonglu/digital_cell_course), a genome-scale metabolic model of Saccharomyces cerevisiae S288C. It holds 6 reactions and 7 genes.

reaction | equation | compartment | EC | gene rule | PMID
r_0722: mannose-1-phosphate guanylyltransferase | D-mannose 1-phosphate + GTP + H+ => diphosphate + GDP-alpha-D-mannose | cytoplasm | 2.7.7.13 | PSA1 | -
r_0902: phosphomannomutase | D-mannose 1-phosphate <=> D-mannose 6-phosphate | cytoplasm | 5.4.2.8 | SEC53 | -
r_0723: mannose-6-phosphate isomerase | D-mannose 6-phosphate <=> D-fructose 6-phosphate | cytoplasm | 5.3.1.8 | PMI40 | -
r_0090: 6-phosphofructo-2-kinase | ATP + D-fructose 6-phosphate => ADP + beta-D-fructose 2,6-bisphosphate + H+ | cytoplasm | 2.7.1.105 | PFK26 or PFK27 | -
r_1797: fructose-1-phosphate kinase | ATP + D-fructose 1-phosphate => ADP + D-fructose 1,6-bisphosphate + H+ | cytoplasm | - | - | -
r_4748: D-glyceraldehyde kinase | ATP + D-glyceraldehyde => ADP + glyceraldehyde 3-phosphate + H+ | cytoplasm | 2.7.1.28 | DAK1 or DAK2 | -

Genes: PFK26, PFK27, PSA1, PMI40, SEC53, DAK1, DAK2